AGORA2 Escherichia coli 99 0816: Lipopolysaccharide biosynthesis
Organism: Escherichia coli 99 0816
30 reactions and 31 genes.

- D-Arabinose 5-phosphate + H2O + Phosphoenolpyruvate ⇌ 3-Deoxy-D-manno-octulosonate 8-phosphate + phosphate in the cytosol. 3-deoxy-D-manno-octulosonic-acid 8-phosphate synthease, reversible (EC 2.5.1.55), encoded by BC70_RS16490. MetaNetX MNXR3176.
- H2O + 3-Deoxy-D-manno-octulosonate 8-phosphate → 3-Deoxy-D-manno-2-octulosonate + phosphate in the cytosol. 3-deoxy-manno-octulosonate-8-phosphatase (EC 3.1.3.45), encoded by BC70_RS06215. MetaNetX MNXR3175.
- CTP + 3-Deoxy-D-manno-2-octulosonate → CMP-3-deoxy-D-manno-octulosonate + Diphosphate in the cytosol. 3-deoxy-manno-octulosonate cytidylyltransferase (EC 2.7.7.38), encoded by (WP_000011613.1 or BC70_RS11370) or (WP_000890958.1 or BC70_RS15640 or WP_000922446.1 or BC70_RS22720). MetaNetX MNXR69298.
- CMP-3-deoxy-D-manno-octulosonate + KDO-lipid IV(A) ⇌ CMP + H+ + KDO(2)-lipid IV(A) in the cytosol. 3-deoxy-D-manno-octulosonic acid transferase (EC 2.4.99.13), no gene assigned. MetaNetX MNXR3620.
- Dodecanoyl-ACP (n-C12:0ACP) + KDO(2)-lipid IV(A) → acyl carrier protein + KDO(2)-lipid IV(A) with laurate in the cytosol. Endotoxin Synthesis (lauroyl transferase) (EC 2.3.1.-), encoded by BC70_RS17575 or BC70_RS13470 or BC70_RS02230 or BC70_RS09785. MetaNetX MNXR37169.
- KDO(2)-lipid IV(A) with laurate + Myristoyl-ACP (n-C14:0ACP) → acyl carrier protein + KDO(2)-lipid (A) in the cytosol. Endotoxin Synthesis (myristoyl transferase) (EC 2.3.1.-), encoded by WP_000448391.1. MetaNetX MNXR26675.
- ADP-L-glycero-D-manno-heptose + KDO(2)-lipid (A) → ADP + H+ + heptosyl-kdo2-lipidA in the cytosol. heptosyltransferase I (LPS core synthesis) (EC 2.4.1.-), encoded by BC70_RS04220. MetaNetX MNXR2941.
- ADP-L-glycero-D-manno-heptose + heptosyl-kdo2-lipidA → ADP + H+ + heptosyl-heptosyl-kdo2-lipidA in the cytosol. heptosyltransferase II (LPS core synthesis) (EC 2.4.1.-), encoded by BC70_RS04225. MetaNetX MNXR2942.
- ATP + heptosyl-heptosyl-kdo2-lipidA → ADP + H+ + phospho-heptosyl-heptosyl-kdo2-lipidA in the cytosol. LPS heptose kinase I (LPS core synthesis) (EC 2.7.1.166), encoded by BC70_RS04195. MetaNetX MNXR69227.
- ADP-L-glycero-D-manno-heptose + phospho-heptosyl-heptosyl-kdo2-lipidA → ADP + H+ + heptosyl-phospho-heptosyl-heptosyl-kdo2-lipidA in the cytosol. heptosyltransferase III (LPS core synthesis) (EC 2.4.1.-), encoded by BC70_RS04185. MetaNetX MNXR83108.
- ATP + heptosyl-phospho-heptosyl-heptosyl-kdo2-lipidA → ADP + H+ + phospho-heptosyl-phospho-heptosyl-heptosyl-kdo2-lipidA in the cytosol. LPS heptose kinase II (LPS core synthesis) (EC 2.7.1.167), encoded by BC70_RS04200. MetaNetX MNXR69228.
- CMP-3-deoxy-D-manno-octulosonate + phospho-heptosyl-phospho-heptosyl-heptosyl-kdo2-lipidA → CMP + H+ + kdo-phospho-heptosyl-phospho-heptosyl-heptosyl-kdo2-lipidA in the cytosol. 3-deoxy-D-manno-octulosonic acid transferase III (LPS core biosynthesis) (EC 2.4.99.12), no gene assigned. MetaNetX MNXR69478.
- dTDP-L-rhamnose + kdo-phospho-heptosyl-phospho-heptosyl-heptosyl-kdo2-lipidA → dTDP + H+ + inner core oligosaccharide lipid A (E coli) in the cytosol. rhamnosyltransferase I (LPS core biosynthesis) (EC 2.4.1.-), no gene assigned. MetaNetX MNXR94267.
- inner core oligosaccharide lipid A (E coli) + UDPglucose → glucosyl-inner core oligosaccharide lipid A + H+ + UDP in the cytosol. glucosyltransferase I (LPS core synthesis) (EC 2.4.1.-), encoded by BC70_RS04190. MetaNetX MNXR94192.
- glucosyl-inner core oligosaccharide lipid A + UDPglucose → galactosyl-glucosyl-inner core oligosaccharide lipid A + H+ + UDP in the cytosol. galactosyltransferase I (LPS core synthesis) (EC 2.4.1.-), no gene assigned. MetaNetX MNXR69104.
- galactosyl-glucosyl-inner core oligosaccharide lipid A + UDPglucose → glucosyl-galactosyl-glucosyl-inner core oligosaccharide lipid A + H+ + UDP in the cytosol. glucosyltransferase II (LPS core synthesis) (EC 2.4.1.-), no gene assigned. MetaNetX MNXR69158.
- glucosyl-galactosyl-glucosyl-inner core oligosaccharide lipid A + UDPglucose → glucosyl-glucosyl-galactosyl-glucosyl-inner core oligosaccharide lipid A + H+ + UDP in the cytosol. glucosyltransferase III (LPS core synthesis) (EC 2.4.1.-), no gene assigned. MetaNetX MNXR69159.
- ADP-L-glycero-D-manno-heptose + glucosyl-glucosyl-galactosyl-glucosyl-inner core oligosaccharide lipid A → ADP + core oligosaccharide lipid A + H+ in the cytosol. heptosyltransferase IV (LPS core synthesis) (EC 2.4.1.56), encoded by BC70_RS04210. MetaNetX MNXR83109.
- CMP-3-deoxy-D-manno-octulosonate + 2,3,23-Tetrakis(beta-hydroxymyristoyl)-D-glucosaminyl-1,6-beta-D-glucosamine 1,4-bisphosphate → CMP + H+ + KDO-lipid IV(A) in the cytosol. 3-deoxy-D-manno-octulosonic acid transferase (EC 2.4.99.12), no gene assigned. MetaNetX MNXR3619.
- Sedoheptulose 7-phosphate ⇌ D-Glycero-D-manno-heptose 7-phosphate in the cytosol. sedoheptulose 7-phosphate isomerase (reversible) (EC 5.3.1.-), no gene assigned. MetaNetX MNXR19002.
- ATP + D-Glycero-D-manno-heptose 7-phosphate → ADP + D-Glycero-D-manno-heptose 1,7-bisphosphate + H+ in the cytosol. D-glycero-D-manno-heptose 7-phosphate kinase (EC 2.7.1.167, 2.7.7.70), no gene assigned. MetaNetX MNXR58824.
- D-Glycero-D-manno-heptose 1,7-bisphosphate + H2O → D-Glycero-D-manno-heptose 1-phosphate + phosphate in the cytosol. D-glycero-D-manno-heptose 1,7-bisphosphate phosphatase (EC 3.1.3.82, 3.1.3.83), encoded by BC70_RS22590 or WP_001302045.1. MetaNetX MNXR2786.
- ATP + D-Glycero-D-manno-heptose 1-phosphate + H+ → ADP-D-glycero-D-manno-heptose + Diphosphate in the cytosol. D-glycero-D-manno-hepose 1-phosphate adenyltransferase (EC 2.7.1.167, 2.7.7.70), no gene assigned. MetaNetX MNXR74523.
- ADP-D-glycero-D-manno-heptose → ADP-L-glycero-D-manno-heptose in the cytosol. ADP-D-glycero-D-manno-heptose epimerase (EC 5.1.3.20), encoded by BC70_RS04230. MetaNetX MNXR74422.
- dTDP-4-dehydro-6-deoxy-L-mannose(2-) + H+ + NADPH ⇌ dTDP-L-rhamnose + NADP+ in the cytosol. dTDP-4-dehydrorhamnose reductase, reversible (EC 1.1.1.133), no gene assigned. MetaNetX MNXR69950.
- H2O + UDP-3-O-(3-hydroxytetradecanoyl)-N-acetylglucosamine → Acetate + UDP-3-O-(3-hydroxytetradecanoyl)-D-glucosamine in the cytosol. UDP-3-O-acetylglucosamine deacetylase (EC 3.5.1.108), encoded by WP_000595482.1 or BC70_RS23095. MetaNetX MNXR56025.
- (R)-3-Hydroxytetradecanoyl-[acyl-carrier protein] + UDP-3-O-(3-hydroxytetradecanoyl)-D-glucosamine → acyl carrier protein + H+ + UDP-2,3-bis(3-hydroxytetradecanoyl)glucosamine in the cytosol. UDP-3-O-(3-hydroxymyristoyl)glucosamine acyltransferase (EC 2.3.1.191), encoded by BC70_RS22700. MetaNetX MNXR38093.
- 2,3-Bis(3-hydroxytetradecanoyl)-beta-D-glucosaminyl 1-phosphate + UDP-2,3-bis(3-hydroxytetradecanoyl)glucosamine → H+ + Lipid A Disaccharide + UDP in the cytosol. Lipid A disaccaride synthase (EC 2.4.1.182), encoded by BC70_RS22685 or WP_000139661.1. MetaNetX MNXR55674.
- ATP + Lipid A Disaccharide → ADP + H+ + 2,3,23-Tetrakis(beta-hydroxymyristoyl)-D-glucosaminyl-1,6-beta-D-glucosamine 1,4-bisphosphate in the cytosol. Tetraacyldisaccharide 4kinase (EC 2.7.1.130), encoded by WP_000570541.1 or BC70_RS11355. MetaNetX MNXR5010.
- H2O + UDP-2,3-bis(3-hydroxytetradecanoyl)glucosamine → 2 H+ + 2,3-Bis(3-hydroxytetradecanoyl)-beta-D-glucosaminyl 1-phosphate + UMP in the cytosol. UDP-sugar hydrolase (EC 3.6.1.45), encoded by BC70_RS20830. MetaNetX MNXR5314.